A KEGG organism pathway
Organism: Riemerella anatipestifer ATCC 11845 = DSM 15868 (Prokaryotes > Bacteria > Bacteroidota > Riemerella) (part 2 of 2)
The steps and any description are KEGG's general ones. This genome's genes are matched to them by orthology.

Further reactions:
  L-Arogenate <=> L-Phenylalanine. L-Arogenate <=> L-Phenylalanine + H2O + CO2 (R00691, EC 4.2.1.51). Catalysed by prephenate dehydratase: RA0C_0568.
  trans,trans-Farnesyl diphosphate <=> di-trans,poly-cis-Undecaprenyl diphosphate. trans,trans-Farnesyl diphosphate + 8 Isopentenyl diphosphate <=> di-trans,poly-cis-Undecaprenyl diphosphate + 8 Diphosphate (R06447, EC 2.5.1.31). Catalysed by undecaprenyl diphosphate synthase: RA0C_1328.
  Acyl-carrier protein + Malonyl-CoA <=> Malonyl-[acyl-carrier protein]. Malonyl-CoA + Acyl-carrier protein <=> CoA + Malonyl-[acyl-carrier protein] (R01626, EC 2.3.1.39). Catalysed by [acyl-carrier-protein] S-malonyltransferase: RA0C_1584.
  Acetyl-CoA <=> Malonyl-CoA. ATP + Acetyl-CoA + HCO3- <=> ADP + Orthophosphate + Malonyl-CoA (R00742, EC 6.4.1.2). Catalysed by acetyl-CoA carboxylase, biotin carboxylase subunit: RA0C_1260; acetyl-CoA carboxylase carboxyl transferase subunit alpha: RA0C_1090; acetyl-CoA carboxylase carboxyl transferase subunit beta: RA0C_1176; acetyl-CoA carboxylase biotin carboxyl carrier protein: RA0C_1261.
  Acetaldehyde <=> Acetate. Acetaldehyde + NAD+ + H2O <=> Acetate + NADH + H+ (R00710, EC 1.2.1.3). Catalysed by aldehyde dehydrogenase (NAD+): RA0C_1297.
  Acetate <=> Acetyl-CoA. ATP + Acetate + CoA <=> AMP + Diphosphate + Acetyl-CoA (R00235, EC 6.2.1.1). Catalysed by acetyl-CoA synthetase: RA0C_0519.
  Propanoyl-CoA + Acetyl-CoA <=> 2-Methylacetoacetyl-CoA. Propanoyl-CoA + Acetyl-CoA <=> CoA + 2-Methylacetoacetyl-CoA (R00927, EC 2.3.1.16). Catalysed by acetyl-CoA acyltransferase: RA0C_0267.
  Malonyl-CoA <=> Dodecanoyl-[acyl-carrier protein]. Malonyl-CoA + Acetyl-CoA <=> Dodecanoyl-[acyl-carrier protein] (R11671). Catalysed by 3-oxoacyl-[acyl-carrier protein] reductase: RA0C_1432; enoyl-[acyl-carrier protein] reductase I: RA0C_0263; [acyl-carrier-protein] S-malonyltransferase: RA0C_1584.
  L-Aspartate <=> Oxaloacetate. L-Aspartate + 2-Oxoglutarate <=> Oxaloacetate + L-Glutamate (R00355, EC 2.6.1.1). Catalysed by aspartate aminotransferase: RA0C_0315, RA0C_0918, RA0C_1393.
  Oxaloacetate <=> Phosphoenolpyruvate. ATP + Oxaloacetate <=> ADP + Phosphoenolpyruvate + CO2 (R00341, EC 4.1.1.49). Catalysed by phosphoenolpyruvate carboxykinase (ATP): RA0C_1374.
  Pyruvate <=> Phosphoenolpyruvate. ATP + Pyruvate <=> ADP + Phosphoenolpyruvate (R00200, EC 2.7.1.40). Catalysed by pyruvate kinase: RA0C_1240.
  Pyruvate <=> Acetyl-CoA. Pyruvate + CoA + NAD+ <=> Acetyl-CoA + CO2 + NADH + H+ (R00209, EC 1.2.1.104). Catalysed by pyruvate dehydrogenase E1 component subunit alpha: RA0C_2037; pyruvate dehydrogenase E1 component subunit beta: RA0C_0822; dihydrolipoyl dehydrogenase: RA0C_0698, RA0C_0901; pyruvate dehydrogenase E2 component (dihydrolipoyllysine-residue acetyltransferase): RA0C_2036.
  Sinapyl alcohol <=> Syringyl lignin (R03919, EC 1.11.1.21). Catalysed by catalase-peroxidase: RA0C_1659.
  L-Tyrosine <=> 3-(4-Hydroxyphenyl)pyruvate. L-Tyrosine + 2-Oxoglutarate <=> 3-(4-Hydroxyphenyl)pyruvate + L-Glutamate (R00734, EC 2.6.1.1). Catalysed by aspartate aminotransferase: RA0C_0315, RA0C_0918, RA0C_1393.
  Coniferyl alcohol <=> Guaiacyl lignin (R02596, EC 1.11.1.21). Catalysed by catalase-peroxidase: RA0C_1659.
  4-Coumaryl alcohol <=> p-Hydroxyphenyl lignin (R04007, EC 1.11.1.21). Catalysed by catalase-peroxidase: RA0C_1659.
  Dimethylallyl diphosphate <=> tRNA containing 6-isopentenyladenosine. Dimethylallyl diphosphate + tRNA adenine <=> Diphosphate + tRNA containing 6-isopentenyladenosine (R01122, EC 2.5.1.75). Catalysed by tRNA dimethylallyltransferase: RA0C_1417.
  2-Oxoglutarate <=> Succinyl-CoA. 2-Oxoglutarate + CoA + NAD+ <=> Succinyl-CoA + CO2 + NADH + H+ (R08549, EC 1.2.1.105). Catalysed by 2-oxoglutarate dehydrogenase E1 component: RA0C_0630; dihydrolipoyl dehydrogenase: RA0C_0698, RA0C_0901; 2-oxoglutarate dehydrogenase E2 component (dihydrolipoamide succinyltransferase): RA0C_0629.
  Uroporphyrinogen I <=> Coproporphyrinogen I. Uroporphyrinogen I <=> Coproporphyrinogen I + 4 CO2 (R04972, EC 4.1.1.37). Catalysed by uroporphyrinogen decarboxylase: RA0C_1640.
  3-Phospho-D-glycerate <=> 3-Phospho-D-glyceroyl phosphate. ATP + 3-Phospho-D-glycerate <=> ADP + 3-Phospho-D-glyceroyl phosphate (R01512, EC 2.7.2.3). Catalysed by phosphoglycerate kinase: RA0C_1356.
  3-Phospho-D-glycerate <=> 3-Phosphonooxypyruvate. 3-Phospho-D-glycerate + NAD+ <=> 3-Phosphonooxypyruvate + NADH + H+ (R01513, EC 1.1.1.95). Catalysed by D-3-phosphoglycerate dehydrogenase / 2-oxoglutarate reductase: RA0C_0356, RA0C_1865.
  L-Serine <=> Pyruvate. L-Serine <=> Pyruvate + Ammonia (R00220, EC 4.3.1.17). Catalysed by L-serine dehydratase: RA0C_1986.
  O-Phospho-L-serine <=> 3-Phosphonooxypyruvate. O-Phospho-L-serine + 2-Oxoglutarate <=> 3-Phosphonooxypyruvate + L-Glutamate (R04173, EC 2.6.1.52). Catalysed by phosphoserine aminotransferase: RA0C_0357.
  L-Serine <=> L-Cysteine. L-Serine + Hydrogen sulfide <=> L-Cysteine + H2O (R00891, EC 4.2.1.22). Catalysed by cystathionine beta-synthase: RA0C_0694.
  L-Serine <=> L-Cystathionine. L-Serine + L-Homocysteine <=> L-Cystathionine + H2O (R01290, EC 4.2.1.22). Catalysed by cystathionine beta-synthase: RA0C_0694.
  L-Homocysteine <=> L-Methionine. 5-Methyltetrahydrofolate + L-Homocysteine <=> Tetrahydrofolate + L-Methionine (R00946, EC 2.1.1.13). Catalysed by 5-methyltetrahydrofolate--homocysteine methyltransferase: RA0C_2078, RA0C_2079.
  2-Oxo-5-methylthiopentanoic acid <=> Homomethionine. 2-Oxo-5-methylthiopentanoic acid + L-Amino acid <=> Homomethionine + 2-Oxo acid (R08622, EC 2.6.1.-). Catalysed by branched-chain amino acid aminotransferase: RA0C_2004.
  L-Homocysteine <=> L-Methionine. 5-Methyltetrahydropteroyltri-L-glutamate + L-Homocysteine <=> Tetrahydropteroyltri-L-glutamate + L-Methionine (R04405, EC 2.1.1.14). Catalysed by 5-methyltetrahydropteroyltriglutamate--homocysteine methyltransferase: RA0C_0735.
  2-Phospho-D-glycerate <=> Phosphoenolpyruvate. 2-Phospho-D-glycerate <=> Phosphoenolpyruvate + H2O (R00658, EC 4.2.1.11). Catalysed by enolase 1/2/3: RA0C_1124.
  2-Phospho-D-glycerate <=> 3-Phospho-D-glycerate (R01518, EC 5.4.2.12). Catalysed by 2,3-bisphosphoglycerate-independent phosphoglycerate mutase: RA0C_0370.
  Ammonia <=> L-Glutamine. L-Glutamine + H2O <=> L-Glutamate + Ammonia (R00256, EC 6.3.5.5). Catalysed by carbamoyl-phosphate synthase small subunit: RA0C_0667.
  L-Proline <=> (S)-1-Pyrroline-5-carboxylate. L-Proline + Quinone <=> (S)-1-Pyrroline-5-carboxylate + Hydroquinone (R01253, EC 1.5.5.2). Catalysed by proline dehydrogenase: RA0C_2077.
  Links D-Glyceraldehyde and D-Glycerate. D-Glyceraldehyde + NAD+ + H2O <=> D-Glycerate + NADH + H+ (R01752, EC 1.2.1.3). Catalysed by aldehyde dehydrogenase (NAD+): RA0C_1297.
  CDP-diacylglycerol <=> Phosphatidylserine. CDP-diacylglycerol + L-Serine <=> CMP + Phosphatidylserine (R01800, EC 2.7.8.8). Catalysed by CDP-diacylglycerol---serine O-phosphatidyltransferase: RA0C_0775.
  Phosphatidylserine <=> Phosphatidylethanolamine. Phosphatidylserine <=> Phosphatidylethanolamine + CO2 (R02055, EC 4.1.1.65). Catalysed by phosphatidylserine decarboxylase: RA0C_1331.
  Phosphatidate <=> CDP-diacylglycerol. CTP + Phosphatidate <=> Diphosphate + CDP-diacylglycerol (R01799, EC 2.7.7.41). Catalysed by phosphatidate cytidylyltransferase: RA0C_1332.
  Phosphatidate <=> 1-Acyl-sn-glycerol 3-phosphate. Phosphatidate + CoA <=> 1-Acyl-sn-glycerol 3-phosphate + Acyl-CoA (R02241, EC 2.3.1.51). Catalysed by 1-acyl-sn-glycerol-3-phosphate acyltransferase: RA0C_1743.
  ADP <=> ATP. ATP + NDP <=> ADP + Nucleoside triphosphate (R00331, EC 2.7.4.6). Catalysed by nucleoside-diphosphate kinase: RA0C_2003.
  L-Ornithine <=> L-Glutamate 5-semialdehyde. L-Ornithine + 2-Oxoglutarate <=> L-Glutamate 5-semialdehyde + L-Glutamate (R00667, EC 2.6.1.13). Catalysed by ornithine--oxo-acid transaminase: RA0C_1259.
  sn-Glycerol 3-phosphate <=> Glycerone phosphate. sn-Glycerol 3-phosphate + NAD+ <=> Glycerone phosphate + NADH + H+ (R00842, EC 1.1.1.94). Catalysed by glycerol-3-phosphate dehydrogenase (NAD(P)+): RA0C_1878.
  sn-Glycerol 3-phosphate <=> Glycerone phosphate. sn-Glycerol 3-phosphate + NADP+ <=> Glycerone phosphate + NADPH + H+ (R00844, EC 1.1.1.94). Catalysed by glycerol-3-phosphate dehydrogenase (NAD(P)+): RA0C_1878.
  D-Ribulose 5-phosphate <=> D-Xylulose 5-phosphate (R01529, EC 5.1.3.1). Catalysed by ribulose-phosphate 3-epimerase: RA0C_0912.
  D-Fructose 6-phosphate <=> D-Fructose 1,6-bisphosphate. ATP + D-Fructose 6-phosphate <=> ADP + D-Fructose 1,6-bisphosphate (R00756, EC 2.7.1.11). Catalysed by 6-phosphofructokinase 1: RA0C_0828.
  D-Fructose 1,6-bisphosphate <=> Glycerone phosphate + D-Glyceraldehyde 3-phosphate (R01068, EC 4.1.2.13). Catalysed by fructose-bisphosphate aldolase, class II: RA0C_1177.
  D-Glyceraldehyde 3-phosphate <=> Glycerone phosphate (R01015, EC 5.3.1.1). Catalysed by triosephosphate isomerase (TIM): RA0C_0474.
  D-Glyceraldehyde 3-phosphate <=> 3-Phospho-D-glyceroyl phosphate. D-Glyceraldehyde 3-phosphate + Orthophosphate + NAD+ <=> 3-Phospho-D-glyceroyl phosphate + NADH + H+ (R01061, EC 1.2.1.12). Catalysed by glyceraldehyde 3-phosphate dehydrogenase (phosphorylating): RA0C_0827.
  D-Glyceraldehyde 3-phosphate + D-Fructose 6-phosphate <=> D-Erythrose 4-phosphate + D-Xylulose 5-phosphate. D-Fructose 6-phosphate + D-Glyceraldehyde 3-phosphate <=> D-Erythrose 4-phosphate + D-Xylulose 5-phosphate (R01067, EC 2.2.1.1). Catalysed by transketolase: RA0C_0574, RA0C_0584.
  D-Glyceraldehyde 3-phosphate + Sedoheptulose 7-phosphate <=> D-Xylulose 5-phosphate + D-Ribose 5-phosphate. Sedoheptulose 7-phosphate + D-Glyceraldehyde 3-phosphate <=> D-Ribose 5-phosphate + D-Xylulose 5-phosphate (R01641, EC 2.2.1.1). Catalysed by transketolase: RA0C_0574, RA0C_0584.
  D-Ribose 5-phosphate <=> 5-Phospho-alpha-D-ribose 1-diphosphate. ATP + D-Ribose 5-phosphate <=> AMP + 5-Phospho-alpha-D-ribose 1-diphosphate (R01049, EC 2.7.6.1). Catalysed by ribose-phosphate pyrophosphokinase: RA0C_1528.
  D-Ribose 5-phosphate <=> D-Ribulose 5-phosphate (R01056, EC 5.3.1.6). Catalysed by ribose 5-phosphate isomerase B: RA0C_1439.
  D-Fructose 6-phosphate <=> D-Fructose 1,6-bisphosphate. D-Fructose 1,6-bisphosphate + H2O <=> D-Fructose 6-phosphate + Orthophosphate (R00762, EC 3.1.3.11). Catalysed by fructose-1,6-bisphosphatase I: RA0C_0852.
  2-Oxoadipate <=> Glutaryl-CoA. 2-Oxoadipate + CoA + NAD+ <=> Glutaryl-CoA + CO2 + NADH + H+ (R01933, EC 1.2.1.-). Catalysed by dihydrolipoyl dehydrogenase: RA0C_0698, RA0C_0901; 2-oxoglutarate dehydrogenase E2 component (dihydrolipoamide succinyltransferase): RA0C_0629.
  Glutaryl-CoA <=> Crotonoyl-CoA. Glutaryl-CoA + Electron-transferring flavoprotein <=> Crotonoyl-CoA + Reduced electron-transferring flavoprotein + CO2 (R02488, EC 1.3.8.6). Catalysed by glutaryl-CoA dehydrogenase: RA0C_0537.
  Indole <=> L-Tryptophan. L-Serine + Indole <=> L-Tryptophan + H2O (R00674, EC 4.2.1.20). Catalysed by tryptophan synthase alpha chain: RA0C_0439; tryptophan synthase beta chain: RA0C_0441.
  L-Arginine <=> Agmatine. L-Arginine <=> Agmatine + CO2 (R00566, EC 4.1.1.19). Catalysed by arginine decarboxylase: RA0C_1996.
  Agmatine <=> Putrescine. Agmatine + H2O <=> Putrescine + Urea (R01157, EC 3.5.3.11). Catalysed by agmatinase: RA0C_1997.
  Prephenate <=> 3-(4-Hydroxyphenyl)pyruvate. Prephenate + NAD+ <=> 3-(4-Hydroxyphenyl)pyruvate + CO2 + NADH + H+ (R01728, EC 1.3.1.12). Catalysed by prephenate dehydrogenase: RA0C_0076.
  Isocitrate <=> Oxalosuccinate. Isocitrate + NADP+ <=> Oxalosuccinate + NADPH + H+ (R01899, EC 1.1.1.42). Catalysed by isocitrate dehydrogenase: RA0C_0407.
  Oxalosuccinate <=> 2-Oxoglutarate. Oxalosuccinate <=> 2-Oxoglutarate + CO2 (R00268, EC 1.1.1.42). Catalysed by isocitrate dehydrogenase: RA0C_0407.
  (S)-Malate <=> Fumarate. (S)-Malate <=> Fumarate + H2O (R01082, EC 4.2.1.2). Catalysed by fumarate hydratase, class I: RA0C_1651.
  D-Glucose 1-phosphate <=> alpha-D-Glucose 6-phosphate (R00959, EC 5.4.2.2). Catalysed by phosphoglucomutase: RA0C_0919.
  alpha-D-Glucose 6-phosphate <=> beta-D-Glucose 6-phosphate (R02739, EC 5.3.1.9). Catalysed by glucose-6-phosphate isomerase: RA0C_1001.
  alpha-D-Glucose 6-phosphate <=> beta-D-Fructose 6-phosphate (R02740, EC 5.3.1.9). Catalysed by glucose-6-phosphate isomerase: RA0C_1001.
  alpha-D-Glucose 6-phosphate <=> D-Fructose 6-phosphate (R13199, EC 5.3.1.9). Catalysed by glucose-6-phosphate isomerase: RA0C_1001.
  D-Glucose 1-phosphate <=> D-Glucose 6-phosphate (R08639, EC 5.4.2.2). Catalysed by phosphoglucomutase: RA0C_0919.
  D-Glucose 6-phosphate <=> D-Glucose. ATP + D-Glucose <=> ADP + D-Glucose 6-phosphate (R00299, EC 2.7.1.2). Catalysed by glucokinase: RA0C_1843; glucokinase: RA0C_1623.
  D-Glucose 6-phosphate <=> D-Fructose 6-phosphate (R00771, EC 5.3.1.9). Catalysed by glucose-6-phosphate isomerase: RA0C_1001.
  L-Homoserine <=> O-Succinyl-L-homoserine. Succinyl-CoA + L-Homoserine <=> CoA + O-Succinyl-L-homoserine (R01777, EC 2.3.1.46). Catalysed by homoserine O-acetyltransferase/O-succinyltransferase: RA0C_1870.
  Succinate <=> Succinyl-CoA. ATP + Succinate + CoA <=> ADP + Orthophosphate + Succinyl-CoA (R00405, EC 6.2.1.5). Catalysed by succinyl-CoA synthetase alpha subunit: RA0C_0844; succinyl-CoA synthetase beta subunit: RA0C_1863.
  Succinate <=> Fumarate. Quinone + Succinate <=> Hydroquinone + Fumarate (R02164, EC 1.3.5.1). Catalysed by succinate dehydrogenase flavoprotein subunit: RA0C_1022; succinate dehydrogenase iron-sulfur subunit: RA0C_1021; succinate dehydrogenase cytochrome b subunit: RA0C_1023.
  Fe-coproporphyrin III <=> Coproporphyrin III. Fe-coproporphyrin III + 2 H+ <=> Coproporphyrin III + Fe2+ (R11329, EC 4.99.1.9). Catalysed by protoporphyrin/coproporphyrin ferrochelatase: RA0C_1685.
  Aminofructose 6-phosphate <=> Iminoerythrose 4-phosphate. Aminofructose 6-phosphate + D-Ribose 5-phosphate <=> Iminoerythrose 4-phosphate + Sedoheptulose 7-phosphate (R06590, EC 2.2.1.1). Catalysed by transketolase: RA0C_0574, RA0C_0584.
  AMP <=> ADP. ATP + AMP <=> 2 ADP (R00127, EC 2.7.4.3). Catalysed by adenylate kinase: RA0C_0284.
  IMP <=> 1-(5'-Phosphoribosyl)-5-formamido-4-imidazolecarboxamide. IMP + H2O <=> 1-(5'-Phosphoribosyl)-5-formamido-4-imidazolecarboxamide (R01127, EC 3.5.4.10). Catalysed by phosphoribosylaminoimidazolecarboxamide formyltransferase / IMP cyclohydrolase: RA0C_0490.
  IMP <=> Xanthosine 5'-phosphate. IMP + NAD+ + H2O <=> Xanthosine 5'-phosphate + NADH + H+ (R01130, EC 1.1.1.205). Catalysed by IMP dehydrogenase: RA0C_1754.
  Xanthosine 5'-phosphate <=> Xanthosine. Xanthosine 5'-phosphate + H2O <=> Xanthosine + Orthophosphate (R02719, EC 3.1.3.5). Catalysed by 5'-nucleotidase: RA0C_0647; 5'/3'-nucleotidase: RA0C_1447; 5'-nucleotidase / UDP-sugar diphosphatase: RA0C_0648.
  Xanthosine <=> Xanthine. Xanthosine + Orthophosphate <=> Xanthine + alpha-D-Ribose 1-phosphate (R02297, EC 2.4.2.1). Catalysed by purine-nucleoside phosphorylase: RA0C_0895.
  L-Asparagine <=> L-Aspartate. L-Asparagine + H2O <=> L-Aspartate + Ammonia (R00485, EC 3.5.1.1). Catalysed by L-asparaginase: RA0C_0669.
  L-Asparagine <=> L-Aspartate. ATP + L-Aspartate + L-Glutamine + H2O <=> AMP + Diphosphate + L-Asparagine + L-Glutamate (R00578, EC 6.3.5.4). Catalysed by asparagine synthase (glutamine-hydrolysing): RA0C_0401, RA0C_0986.
  5-Phosphoribosylamine <=> 5-Phospho-alpha-D-ribose 1-diphosphate. 5-Phosphoribosylamine + Diphosphate + L-Glutamate <=> L-Glutamine + 5-Phospho-alpha-D-ribose 1-diphosphate + H2O (R01072, EC 2.4.2.14). Catalysed by amidophosphoribosyltransferase: RA0C_0458.
  L-Leucine <=> 4-Methyl-2-oxopentanoate. L-Leucine + 2-Oxoglutarate <=> 4-Methyl-2-oxopentanoate + L-Glutamate (R01090, EC 2.6.1.42). Catalysed by branched-chain amino acid aminotransferase: RA0C_2004.
  beta-D-Glucose <=> beta-D-Glucose 6-phosphate. ATP + beta-D-Glucose <=> ADP + beta-D-Glucose 6-phosphate (R01600, EC 2.7.1.2). Catalysed by glucokinase: RA0C_1843; glucokinase: RA0C_1623.
  alpha-D-Glucose <=> alpha-D-Glucose 6-phosphate. ATP + alpha-D-Glucose <=> ADP + alpha-D-Glucose 6-phosphate (R01786, EC 2.7.1.2). Catalysed by glucokinase: RA0C_1843; glucokinase: RA0C_1623.
  N-Acetylornithine <=> N-Acetyl-L-glutamate 5-semialdehyde. N-Acetylornithine + 2-Oxoglutarate <=> N-Acetyl-L-glutamate 5-semialdehyde + L-Glutamate (R02283, EC 2.6.1.11). Catalysed by acetylornithine/N-succinyldiaminopimelate aminotransferase: RA0C_1914.
  (S)-3-Hydroxybutanoyl-CoA <=> Crotonoyl-CoA. (S)-3-Hydroxybutanoyl-CoA <=> Crotonoyl-CoA + H2O (R03026, EC 4.2.1.150). Catalysed by short-chain-enoyl-CoA hydratase: RA0C_1702.
  5-Phosphoribosylamine <=> 5'-Phosphoribosylglycinamide. ATP + 5-Phosphoribosylamine + Glycine <=> ADP + Orthophosphate + 5'-Phosphoribosylglycinamide (R04144, EC 6.3.4.13). Catalysed by phosphoribosylamine---glycine ligase: RA0C_0352.
  5'-Phosphoribosylglycinamide <=> 5'-Phosphoribosyl-N-formylglycinamide. 10-Formyltetrahydrofolate + 5'-Phosphoribosylglycinamide <=> Tetrahydrofolate + 5'-Phosphoribosyl-N-formylglycinamide (R04325, EC 2.1.2.2). Catalysed by phosphoribosylglycinamide formyltransferase 1: RA0C_0399.
  5'-Phosphoribosyl-N-formylglycinamide <=> 2-(Formamido)-N1-(5'-phosphoribosyl)acetamidine. ATP + 5'-Phosphoribosyl-N-formylglycinamide + L-Glutamine + H2O <=> ADP + Orthophosphate + 2-(Formamido)-N1-(5'-phosphoribosyl)acetamidine + L-Glutamate (R04463, EC 6.3.5.3). Catalysed by phosphoribosylformylglycinamidine synthase: RA0C_0456.
  2-(Formamido)-N1-(5'-phosphoribosyl)acetamidine <=> Aminoimidazole ribotide. ATP + 2-(Formamido)-N1-(5'-phosphoribosyl)acetamidine <=> ADP + Orthophosphate + Aminoimidazole ribotide (R04208, EC 6.3.3.1). Catalysed by phosphoribosylformylglycinamidine cyclo-ligase: RA0C_0398.
  Aminoimidazole ribotide <=> 5-Carboxyamino-1-(5-phospho-D-ribosyl)imidazole. ATP + Aminoimidazole ribotide + HCO3- <=> ADP + Orthophosphate + 5-Carboxyamino-1-(5-phospho-D-ribosyl)imidazole (R07404, EC 6.3.4.18). Catalysed by 5-(carboxyamino)imidazole ribonucleotide synthase: RA0C_0882.
  5-Carboxyamino-1-(5-phospho-D-ribosyl)imidazole <=> 1-(5-Phospho-D-ribosyl)-5-amino-4-imidazolecarboxylate (R07405, EC 5.4.99.18). Catalysed by 5-(carboxyamino)imidazole ribonucleotide mutase: RA0C_0883.
  1-(5-Phospho-D-ribosyl)-5-amino-4-imidazolecarboxylate <=> 1-(5'-Phosphoribosyl)-5-amino-4-(N-succinocarboxamide)-imidazole. ATP + 1-(5-Phospho-D-ribosyl)-5-amino-4-imidazolecarboxylate + L-Aspartate <=> ADP + Orthophosphate + 1-(5'-Phosphoribosyl)-5-amino-4-(N-succinocarboxamide)-imidazole (R04591, EC 6.3.2.6). Catalysed by phosphoribosylaminoimidazole-succinocarboxamide synthase: RA0C_0457.
  1-(5'-Phosphoribosyl)-5-amino-4-(N-succinocarboxamide)-imidazole <=> 1-(5'-Phosphoribosyl)-5-amino-4-imidazolecarboxamide. 1-(5'-Phosphoribosyl)-5-amino-4-(N-succinocarboxamide)-imidazole <=> Fumarate + 1-(5'-Phosphoribosyl)-5-amino-4-imidazolecarboxamide (R04559, EC 4.3.2.2). Catalysed by adenylosuccinate lyase: RA0C_0608.
  1-(5'-Phosphoribosyl)-5-amino-4-imidazolecarboxamide <=> 1-(5'-Phosphoribosyl)-5-formamido-4-imidazolecarboxamide. 10-Formyltetrahydrofolate + 1-(5'-Phosphoribosyl)-5-amino-4-imidazolecarboxamide <=> Tetrahydrofolate + 1-(5'-Phosphoribosyl)-5-formamido-4-imidazolecarboxamide (R04560, EC 2.1.2.3). Catalysed by phosphoribosylaminoimidazolecarboxamide formyltransferase / IMP cyclohydrolase: RA0C_0490.
  (S)-3-Methyl-2-oxopentanoic acid + Enzyme N6-(lipoyl)lysine <=> [Dihydrolipoyllysine-residue (2-methylpropanoyl)transferase] S-(2-methylbutanoyl)dihydrolipoyllysine + CO2 (R04225, EC 1.2.4.4). Catalysed by 2-oxoisovalerate dehydrogenase E1 component: RA0C_0601.
  Enzyme N6-(dihydrolipoyl)lysine + NAD+ <=> Enzyme N6-(lipoyl)lysine + NADH + H+ (R07618, EC 1.8.1.4). Catalysed by dihydrolipoyl dehydrogenase: RA0C_0698, RA0C_0901.

Name of this pathway: Biosynthesis of secondary metabolites - Riemerella anatipestifer ATCC 11845 = DSM 15868
KEGG pathway rai01110

Modules complete in this genome:
  Cysteine biosynthesis, serine => cysteine (M00021)
  Tryptophan biosynthesis, chorismate => tryptophan (M00023)
  C10-C20 isoprenoid biosynthesis, bacteria (M00364)
  Heme biosynthesis, plants and bacteria, glutamate => heme (M00121)
  dTDP-L-Rha biosynthesis, Glc-1P => dTDP-L-Rha (M00793)

Related pathways:
  Glycolysis / Gluconeogenesis; Citrate cycle (TCA cycle); Pentose phosphate pathway; Ascorbate and aldarate metabolism; Ubiquinone and other terpenoid-quinone biosynthesis; Arginine biosynthesis; Purine metabolism; Alanine, aspartate and glutamate metabolism; Glycine, serine and threonine metabolism; Monobactam biosynthesis; Cysteine and methionine metabolism; Valine, leucine and isoleucine degradation; Valine, leucine and isoleucine biosynthesis; Lysine biosynthesis; Tryptophan metabolism; Phenylalanine, tyrosine and tryptophan biosynthesis; Novobiocin biosynthesis; Cyanoamino acid metabolism; Starch and sucrose metabolism; Streptomycin biosynthesis; Polyketide sugar unit biosynthesis; Acarbose and validamycin biosynthesis; Glycerophospholipid metabolism; alpha-Linolenic acid metabolism; Glyoxylate and dicarboxylate metabolism; Butanoate metabolism; Riboflavin metabolism; Pantothenate and CoA biosynthesis; Porphyrin metabolism; Terpenoid backbone biosynthesis
